One subsystem of iCHO3K_cho_generic_unblocked (LewisLabUCSD/iCHO3K), a genome-scale metabolic model of an organism or community that the file does not name: 37 reactions and 21 genes.
The model file names no subsystems; reactions are grouped by the subsystem or pathway that their identifiers have in BiGG, VMH, KEGG or MetaCyc, so a group may be only a fragment of its pathway.

reaction | equation | compartment | EC | gene rule | PMID
aldo-keto reductase family 1, member D1 (delta 4-3-ketosteroid-5-beta-reductase) | H+ + NADPH + 7alpha-hydroxycholest-4-en-3-one -> NADP+ + 7alpha-hydroxy-5beta-cholestan-3-one | cytosol | 1.3.99.6 | 100770348 | -
aldo-keto reductase family 1, member C4 (chlordecone reductase; 3-alpha hydroxysteroid dehydrogenase, type I; dihydrodiol dehydrogenase 4) | H+ + NADH + 7alpha-hydroxy-5beta-cholestan-3-one -> NAD+ + 3alpha,7alpha-dihydroxy-5beta-cholestane | cytosol | 1.1.1.50 | 100770100 | -
aldo-keto reductase family 1, member D1 (delta 4-3-ketosteroid-5-beta-reductase) | H+ + NADPH + 7alpha,12alpha-dihydroxycholest-4-en-3-one -> NADP+ + 7alpha,12alpha-dihydroxy-5beta-cholestan-3-one | cytosol | 1.3.99.6 | 100770348 | -
aldo-keto reductase family 1, member C4 (chlordecone reductase; 3-alpha hydroxysteroid dehydrogenase, type I; dihydrodiol dehydrogenase 4) | H+ + NADH + 7alpha,12alpha-dihydroxy-5beta-cholestan-3-one -> NAD+ + 3alpha,7alpha,12alpha-trihydroxy-5beta-cholestane | cytosol | 1.1.1.50 | 100770100 | -
Cholesterol 25-Hydroxylase | chsterol c + H+ + NADPH + o2 -> h2o + NADP+ + 25-hydroxycholesterol | endoplasmic reticulum | - | 100762824 | -
oxysterol 7alpha-hydroxylase | H+ + NADPH + o2 + 25-hydroxycholesterol -> h2o + NADP+ + 7-alpha,25-dihydroxycholesterol | endoplasmic reticulum | 1.14.13.100 | 100754734 and 107976996 | -
HMR_1802 | H+ + NADPH + o2 + 3alpha,7alpha,12alpha-trihydroxy-5beta-cholestane <-> 5beta-Cholestane-3alpha,7alpha,12alpha,26-tetrol + h2o + NADP+ | mitochondrion | 1.14.13.15 | 100765891 or 100751584 | -
5-beta-cholestane-3-alpha,7-alpha,12-alpha-triol 27-hydroxylase | NADP+ + 5beta-Cholestane-3alpha,7alpha,12alpha,26-tetrol -> H+ + NADPH + 3alpha,7alpha,12alpha-trihydroxy-5beta-cholestan-26-al | mitochondrion | - | 100751584 and 100751853 and 100773278 | -
5-beta-cholestane-3-alpha,7-alpha,12-alpha-triol 27-hydroxylase | h2o + NADP+ + 3alpha,7alpha,12alpha-trihydroxy-5beta-cholestan-26-al <-> 2 H+ + NADPH + 3alpha,7alpha,12alpha-trihydroxy-5beta-cholestanoate | mitochondrion | 1.14.13.15 | 100751584 and 100751853 and 100773278 | -
5-beta-cytochrome P450, family 27, subfamily A, polypeptide 1 | H+ + NADPH + o2 + 3alpha,7alpha-dihydroxy-5beta-cholestane -> h2o + NADP+ + 3alpha,7alpha,26-trihydroxy-5beta-cholestane | mitochondrion | 1.14.13.15 | 100751584 and 100751853 and 100773278 | -
5-beta-cytochrome P450, family 27, subfamily A, polypeptide 1 | H+ + NADPH + o2 + 3alpha,7alpha,26-trihydroxy-5beta-cholestane -> 2 h2o + NADP+ + 3alpha,7alpha-dihydroxy-5beta-cholestan-26-al | mitochondrion | - | 100751584 and 100751853 and 100773278 | -
Cytochrome P450 27 | NADPH + o2 + 3alpha,7alpha-dihydroxy-5beta-cholestan-26-al -> 3alpha,7alpha-dihydroxy-5beta-cholestanate + h2o + NADP+ | mitochondrion | 1.14.13.15 | 100751584 and 100751853 and 100773278 | -
Cholestanetriol 26-Monooxygenase | chsterol c + 5 H+ + 3 o2 + 6 reduced -> 27-hydroxycholesterol + 4 h2o + 6 oxidized | mitochondrion | 1.14.13.15 | 100751584 | -
cytochrome P450, family 46, subfamily A, polypeptide 1 | chsterol c + H+ + NADPH + o2 -> h2o + NADP+ + 24-hydroxycholesterol | endoplasmic reticulum | 1.14.13.98 | 100769865 and 107976996 | -
oxysterol 7-alpha-hydroxylase | H+ + NADPH + o2 + 24-hydroxycholesterol -> h2o + NADP+ + 7-alpha,24(s)-dihydroxycholesterol | endoplasmic reticulum | 1.14.13.99 | 100759356 and 107976996 | -
cytochrome P450, family 7, subfamily A, polypeptide 1 | chsterol c + H+ + NADPH + o2 -> h2o + NADP+ + 7 alpha-hydroxycholesterol | endoplasmic reticulum | 1.14.13.17 | 100689275 | -
RE1796 | NAD+ + 7 alpha-hydroxycholesterol -> H+ + NADH + 7alpha-hydroxycholest-4-en-3-one | endoplasmic reticulum | 1.1.1.181 | 100754260 | -
sterol 12-alpha-hydroxylase | H+ + NADPH + o2 + 7alpha-hydroxycholest-4-en-3-one -> h2o + NADP+ + 7alpha,12alpha-dihydroxycholest-4-en-3-one | endoplasmic reticulum | 1.14.13.95 | 100770995 | -
sterol 12-alpha-hydroxylase (nadh) | H+ + NADH + o2 + 7alpha-hydroxycholest-4-en-3-one -> h2o + NAD+ + 7alpha,12alpha-dihydroxycholest-4-en-3-one | endoplasmic reticulum | - | 100770995 | -
hydroxy-delta-5-steroid dehydrogenase, 3 beta- and steroid delta-isomerase 7 | NADP+ + 7 alpha-hydroxycholesterol -> H+ + NADPH + 7alpha-hydroxycholest-4-en-3-one | endoplasmic reticulum | 1.1.1.181 | 100754260 | -
oxysterol 7alpha-hydroxylase | H+ + NADPH + o2 + 27-hydroxycholesterol -> h2o + NADP+ + 7-alpha,27-dihydroxycholesterol | endoplasmic reticulum | 1.14.13.17 | 100754734 and 107976996 | -
Very-long-chain-fatty-acid-CoA ligase | atp c10h12n5o13p3 + CoA + 3alpha,7alpha-dihydroxy-5beta-cholestanate -> amp c10h12n5o7p + 3alpha,7alpha-dihydroxy-5beta-cholestanoyl-coa + diphosphate | peroxisome | 6.2.1.7 | 100754190 | -
alpha-methylacyl-CoA oxidase | 3alpha,7alpha-dihydroxy-5beta-cholestanoyl-coa + 0.5 o2 -> 3alpha,7alpha-dihydroxy-5beta-cholest-24-enoyl-coa + h2o | peroxisome | - | 100766043 or 100758278 | -
acyl-Coenzyme A oxidase 2, branched chain | 3alpha,7alpha-dihydroxy-5beta-cholest-24-enoyl-coa + FADH2 + 0.5 o2 -> FAD + 3alpha,7alpha,24-trihydroxy-5beta-cholestanoyl-coa | peroxisome | - | 100766043 | -
hydroxysteroid (17-beta) dehydrogenase 4 | 3alpha,7alpha-dihydroxy-5beta-cholest-24-enoyl-coa + h2o + NADP+ -> 3alpha,7alpha-dihydroxy-5beta-24-oxocholestanoyl-coa + H+ + NADPH | peroxisome | - | 103161104 | -
peroxisomal thiolase 2 | CoA + 3alpha,7alpha-dihydroxy-5beta-24-oxocholestanoyl-coa -> chenodeoxycholoyl coenzyme a + propanoyl-coa | peroxisome | - | 100757558 | -
bile acid Coenzyme A: amino acid N-acyltransferase | chenodeoxycholoyl coenzyme a + glycine -> CoA + chenodeoxyglycocholate | peroxisome | 2.3.1.65 | 100756252 | -
bile acid Coenzyme A: amino acid N-acyltransferase | chenodeoxycholoyl coenzyme a + taurine c2h7no3s <-> CoA + taurochenodeoxycholate | peroxisome | 2.3.1.65 | 100756252 | -
Very-long-chain-fatty-acid-CoA ligase | atp c10h12n5o13p3 + CoA + 3alpha,7alpha-dihydroxy-5beta-cholestanate -> amp c10h12n5o7p + 3alpha,7alpha-dihydroxy-5beta-cholestanoyl-coa + diphosphate | endoplasmic reticulum | 6.2.1.7 | 100754190 or 100765567 | -
Very-long-chain-fatty-acid-CoA ligase | atp c10h12n5o13p3 + CoA + 3alpha,7alpha,12alpha-trihydroxy-5beta-cholestanoate -> amp c10h12n5o7p + 3alpha,7alpha,12alpha-trihydroxy-5beta-cholestanoyl-coa + diphosphate | peroxisome | 6.2.1.7 | 100754190 | -
alpha-methylacyl-CoA racemase | 3alpha,7alpha,12alpha-trihydroxy-5beta-cholestanoyl-coa -> 3alpha,7alpha,12alpha-trihydroxy-5beta-cholestanoyl-coa(s) | peroxisome | - | 100758278 | -
acyl-Coenzyme A oxidase 2, branched chain | 3alpha,7alpha,12alpha-trihydroxy-5beta-cholestanoyl-coa(s) + FADH2 + o2 -> 3alpha,7alpha,12alpha-trihydroxy-5beta-cholest-24-enoyl-coa + FAD + 2 h2o | peroxisome | - | 100766043 | -
hydroxysteroid (17-beta) dehydrogenase 4 | 3alpha,7alpha,12alpha-trihydroxy-5beta-cholest-24-enoyl-coa + h2o + NADP+ -> 3alpha,7alpha,12alpha-trihydroxy-5beta-24-oxocholestanoyl-coa + H+ + NADPH | peroxisome | - | 103161104 | -
peroxisomal thiolase 2 | 3alpha,7alpha,12alpha-trihydroxy-5beta-24-oxocholestanoyl-coa + CoA -> choloyl-coa(4-) + propanoyl-coa | peroxisome | 2.3.1.176 | 100757558 | -
bile acid Coenzyme A: amino acid N-acyltransferase | choloyl-coa(4-) + glycine -> CoA + glycocholate | peroxisome | 2.3.1.65 | 100756252 | -
bile acid Coenzyme A: amino acid N-acyltransferase | choloyl-coa(4-) + taurine c2h7no3s -> CoA + taurocholic acid c26h45no7s | peroxisome | 2.3.1.65 | 100756252 | -
Very-long-chain-fatty-acid-CoA ligase | atp c10h12n5o13p3 + CoA + 3alpha,7alpha,12alpha-trihydroxy-5beta-cholestanoate -> amp c10h12n5o7p + 3alpha,7alpha,12alpha-trihydroxy-5beta-cholestanoyl-coa + diphosphate | endoplasmic reticulum | 6.2.1.7 | 100754190 | -

Genes: 100766043, 100770100, 100770348, 100758278, 100756252, 100762824, 103161104, 100754260, 100765891, 100751584, 100751853, 100773278, 100759356, 107976996, 100769865, 100689275, 100754734, 100770995, 100757558, 100754190, 100765567

Subsystem: Bile Acid Biosynthesis